One subsystem of Salinibacter_ruber_DSM_13855_SEED_model (yw595/SEED), a genome-scale metabolic model of Salinibacter ruber DSM 13855: 6 reactions and 8 genes.

1. Thiamin hydrolase, EC 3.5.99.2
   H2O + Thiamin <-> H+ + Toxopyrimidine + 4-Methyl-5--2-hydroxyethyl-thiazole  (cytosol)
   Genes: peg.300

2. ATP:4-amino-5-hydroxymethyl-2-methylpyrimidine 5-phosphotransferase, EC 2.7.1.49
   ATP + Toxopyrimidine <-> ADP + 4-Amino-5-phosphomethyl-2-methylpyrimidine  (cytosol)
   Genes: (peg.1157) or (peg.1427)

3. ATP:4-amino-2-methyl-5-phosphomethylpyrimidine phosphotransferase, EC 2.7.4.7
   ATP + 4-Amino-5-phosphomethyl-2-methylpyrimidine <-> ADP + 4-Amino-2-methyl-5-diphosphomethylpyrimidine  (cytosol)
   Genes: (peg.1157) or (peg.1427)

4. 2-Methyl-4-amino-5-hydroxymethylpyrimidine-diphosphate:4-methyl-5-, EC 2.5.1.3
   H+ + 4-Methyl-5--2-phosphoethyl-thiazole + 4-Amino-2-methyl-5-diphosphomethylpyrimidine <-> PPi + Thiamine phosphate  (cytosol)
   Genes: (peg.1156) or (peg.1465)

5. ATP:thiamin-phosphate phosphotransferase, EC 2.7.4.16
   ATP + Thiamine phosphate <-> ADP + TPP  (cytosol)
   Genes: peg.2296

6. glycine oxidase, EC 1.4.3.19
   Glycine -> 3 H+ + Iminoglycine  (cytosol)
   Genes: peg.1152 and peg.1153

Genes: peg.300, peg.2296, peg.1152, peg.1153, peg.1156, peg.1465, peg.1157, peg.1427

Subsystem: Thiamin biosynthesis